A KEGG organism pathway
Organism: Xanthomonas citri subsp. citri UI6 (Prokaryotes > Bacteria > other Gammaproteobacteria > Xanthomonas)
The steps and any description are KEGG's general ones. This genome's genes are matched to them by orthology.

[Genes]
J158_00826: Beta-galactosidase/beta-glucuronidase [K01190; EC 3.2.1.23]
J158_01448: beta-galactosidase [K01190; EC 3.2.1.23]
J158_04384: Beta-galactosidase/beta-glucuronidase [K01190; EC 3.2.1.23]
J158_03239: N-acetyl-beta-hexosaminidase [K12373; EC 3.2.1.52]
J158_03240: beta-mannosidase [K01192; EC 3.2.1.25]
J158_01446: Alpha-L-fucosidase [K01206; EC 3.2.1.51]
J158_03237: Alpha-L-fucosidase [K01206; EC 3.2.1.51]
J158_01917: hypothetical protein [K15923; EC 3.2.1.51]
J158_03256: asparaginase [K01444; EC 3.5.1.26]
J158_01309: O-Glycosyl hydrolase [K01201; EC 3.2.1.45]

Name of this pathway: Other glycan degradation - Xanthomonas citri subsp. citri UI6
KEGG pathway xcj00511
Class: Metabolism > Glycan biosynthesis and metabolism
